One subsystem of iSM517 (mathomics/ecosystem), a genome-scale metabolic model of an organism or community that the file does not name: 13 reactions and 13 genes.
The model file names no subsystems; reactions are grouped by the subsystem or pathway that their identifiers have in BiGG, VMH, KEGG or MetaCyc, so a group may be only a fragment of its pathway.

- cut_Alpha-D-Ribose 5-phosphate + cut_ATP <-> cut_5-Phospho-alpha-D-ribose 1-diphosphate + cut_AMP + cut_H+ in the cytosol. cut_Phosphoribosylpyrophosphate synthetase (EC 2.7.6.1), encoded by B471_RS0107450.
- cut_H2O + cut_N-Formimidoyl-L-glutamate + cut_H+ -> cut_Formamide + cut_L-Glutamate in the cytosol. cut_Formimidoylglutamase (EC 3.5.3.8), encoded by B471_RS0113670 or B471_RS0113240.
- cut_3-(Imidazol-4-yl)-2-oxopropyl phosphate + cut_L-Glutamate -> cut_2-Oxoglutarate + cut_L-Histidinol phosphate in the cytosol. cut_Histidinol-phosphate transaminase (EC 2.6.1.9), encoded by B471_RS0118315.
- cut_H2O + cut_L-Histidinol phosphate -> cut_Phosphate + cut_L-Histidinol in the cytosol. cut_Histidinol-phosphatase (EC 3.1.3.15), encoded by B471_RS0117855.
- cut_5-Phospho-alpha-D-ribose 1-diphosphate + cut_ATP -> cut_Diphosphate + cut_1-(5-Phosphoribosyl)-ATP in the cytosol. cut_ATP phosphoribosyltransferase (EC 2.4.2.17), encoded by B471_RS0118325.
- cut_H2O + cut_1-(5-Phosphoribosyl)-ATP -> cut_1-(5-Phosphoribosyl)-AMP + cut_Diphosphate + cut_H+ in the cytosol. cut_Phosphoribosyl-ATP pyrophosphatase (EC 3.6.1.31), no gene assigned.
- cut_1-(5-Phosphoribosyl)-AMP + cut_H2O -> cut_1-(5-Phosphoribosyl)-5-[(5-phosphoribosylamino)methylideneamino]imidazole-4-carboxamide in the cytosol. cut_Phosphoribosyl-AMP cyclohydrolase (EC 3.5.4.19), no gene assigned.
- cut_1-(5-Phosphoribosyl)-5-[(5-phosphoribosylamino)methylideneamino]imidazole-4-carboxamide <-> cut_5-[(5-phospho-1-deoxyribulos-1-ylamino)methylideneamino]-1-(5-phosphoribosyl)imidazole-4-carboxamide in the cytosol. cut_1-(5-phosphoribosyl)-5-[(5-phosphoribosylamino)methylideneamino)imidazole-4-carboxamide isomerase (EC 5.3.1.16), encoded by B471_RS0118345.
- cut_L-Glutamine + cut_5-[(5-phospho-1-deoxyribulos-1-ylamino)methylideneamino]-1-(5-phosphoribosyl)imidazole-4-carboxamide -> cut_D-erythro-1-(Imidazol-4-yl)glycerol 3-phosphate + cut_5-Amino-1-(5-Phospho-D-ribosyl)imidazole-4-carboxamide + cut_L-Glutamate + cut_H+ in the cytosol. cut_Imidazole-glycerol-3-phosphate synthase (EC 2.4.2.-, 4.1.3.-, 4.3.2.), encoded by B471_RS23525 and B471_RS0118350.
- cut_D-erythro-1-(Imidazol-4-yl)glycerol 3-phosphate -> cut_H2O + cut_3-(Imidazol-4-yl)-2-oxopropyl phosphate in the cytosol. cut_Imidazoleglycerol-phosphate dehydratase (EC 4.2.1.19), encoded by B471_RS0118335.
- cut_H2O + cut_4-Imidazolone-5-propanoate -> cut_N-Formimidoyl-L-glutamate + cut_H+ in the cytosol. cut_Imidazolonepropionase (EC 3.5.2, 3.5.2.7), encoded by B471_RS0103420.
- cut_H2O + cut_Urocanate -> cut_4-Imidazolone-5-propanoate in the cytosol. cut_Urocanase (EC 4.2.1.49), encoded by B471_RS0103470.
- cut_L-Histidine -> cut_Urocanate + cut_Ammonium in the cytosol. cut_Histidase r (EC 4.3.1.3), encoded by B471_RS0107725.

Subsystem: Histidine metabolism